Pathway: Biosynthesis of amino acids - Shewanella bicestrii
KEGG pathway sbj01230
Organism: Shewanella bicestrii (Prokaryotes > Bacteria > other Gammaproteobacteria > Shewanella)
Genes are placed on KEGG's reference pathway by orthology. The organism may not use every step.
Class: Pathway map

## Valine/isoleucine biosynthesis, pyruvate => valine / 2-oxobutanoate => isoleucine (module M00019, complete in this genome)
(1) Pyruvate => (S)-2-Acetolactate. (S)-2-Acetolactate + CO2 <=> 2 Pyruvate (R00226, EC 2.2.1.6). Catalysed by acetolactate synthase I/II/III large subunit: CF168_09470, CF168_19070; acetolactate synthase I/III small subunit: CF168_09465; acetolactate synthase II small subunit: CF168_19065.
(2) (S)-2-Acetolactate <=> 3-Hydroxy-3-methyl-2-oxobutanoic acid (R05071, EC 1.1.1.86). Catalysed by ketol-acid reductoisomerase: CF168_19080.
(3) 3-Hydroxy-3-methyl-2-oxobutanoic acid => (R)-2,3-Dihydroxy-3-methylbutanoate. (R)-2,3-Dihydroxy-3-methylbutanoate + NADP+ <=> 3-Hydroxy-3-methyl-2-oxobutanoic acid + NADPH + H+ (R04440, EC 1.1.1.86). Catalysed by ketol-acid reductoisomerase: CF168_19080.
  Alternative to steps 2-3: (S)-2-Acetolactate => (R)-2,3-Dihydroxy-3-methylbutanoate. (R)-2,3-Dihydroxy-3-methylbutanoate + NADP+ <=> (S)-2-Acetolactate + NADPH + H+ (R04439, EC 1.1.1.86). Catalysed by ketol-acid reductoisomerase: CF168_19080.
(4) (R)-2,3-Dihydroxy-3-methylbutanoate => 3-Methyl-2-oxobutanoic acid. (R)-2,3-Dihydroxy-3-methylbutanoate <=> 3-Methyl-2-oxobutanoic acid + H2O (R04441, EC 4.2.1.9). Catalysed by dihydroxy-acid dehydratase: CF168_19060.
(5) 3-Methyl-2-oxobutanoic acid <=> L-Valine. L-Valine + 2-Oxoglutarate <=> 3-Methyl-2-oxobutanoic acid + L-Glutamate (R01214, EC 2.6.1.42). Catalysed by branched-chain amino acid aminotransferase: CF168_01615.
(6) New starting compound: 2-Oxobutanoate => (S)-2-Aceto-2-hydroxybutanoate. Pyruvate + 2-Oxobutanoate <=> (S)-2-Aceto-2-hydroxybutanoate + CO2 (R08648, EC 2.2.1.6). Catalysed by acetolactate synthase I/II/III large subunit: CF168_09470, CF168_19070; acetolactate synthase I/III small subunit: CF168_09465; acetolactate synthase II small subunit: CF168_19065.
(7) (S)-2-Aceto-2-hydroxybutanoate <=> (R)-3-Hydroxy-3-methyl-2-oxopentanoate (R05069, EC 1.1.1.86). Catalysed by ketol-acid reductoisomerase: CF168_19080.
(8) (R)-3-Hydroxy-3-methyl-2-oxopentanoate => (R)-2,3-Dihydroxy-3-methylpentanoate. (R)-2,3-Dihydroxy-3-methylpentanoate + NADP+ <=> (R)-3-Hydroxy-3-methyl-2-oxopentanoate + NADPH + H+ (R05068, EC 1.1.1.86). Catalysed by ketol-acid reductoisomerase: CF168_19080.
(9) (R)-2,3-Dihydroxy-3-methylpentanoate => (S)-3-Methyl-2-oxopentanoic acid. (R)-2,3-Dihydroxy-3-methylpentanoate <=> (S)-3-Methyl-2-oxopentanoic acid + H2O (R05070, EC 4.2.1.9). Catalysed by dihydroxy-acid dehydratase: CF168_19060.
(10) (S)-3-Methyl-2-oxopentanoic acid <=> L-Isoleucine. L-Isoleucine + 2-Oxoglutarate <=> (S)-3-Methyl-2-oxopentanoic acid + L-Glutamate (R02199, EC 2.6.1.42). Catalysed by branched-chain amino acid aminotransferase: CF168_01615.

## Lysine biosynthesis, succinyl-DAP pathway, aspartate => lysine (module M00016, complete in this genome)
(1) L-Aspartate => 4-Phospho-L-aspartate. ATP + L-Aspartate <=> ADP + 4-Phospho-L-aspartate (R00480, EC 2.7.2.4). Catalysed by aspartate kinase: CF168_15055, CF168_17540; bifunctional aspartokinase / homoserine dehydrogenase 1: CF168_14960; bifunctional aspartokinase / homoserine dehydrogenase 2: CF168_02725.
(2) 4-Phospho-L-aspartate => L-Aspartate 4-semialdehyde. L-Aspartate 4-semialdehyde + Orthophosphate + NADP+ <=> 4-Phospho-L-aspartate + NADPH + H+ (R02291, EC 1.2.1.11). Catalysed by aspartate-semialdehyde dehydrogenase: CF168_13375.
(3) L-Aspartate 4-semialdehyde => (2S,4S)-4-Hydroxy-2,3,4,5-tetrahydrodipicolinate. L-Aspartate 4-semialdehyde + Pyruvate <=> (2S,4S)-4-Hydroxy-2,3,4,5-tetrahydrodipicolinate + H2O (R10147, EC 4.3.3.7). Catalysed by 4-hydroxy-tetrahydrodipicolinate synthase: CF168_12450.
(4) (2S,4S)-4-Hydroxy-2,3,4,5-tetrahydrodipicolinate => 2,3,4,5-Tetrahydrodipicolinate. 2,3,4,5-Tetrahydrodipicolinate + NAD+ + H2O <=> (2S,4S)-4-Hydroxy-2,3,4,5-tetrahydrodipicolinate + NADH + H+ (R04198, EC 1.17.1.8). Catalysed by 4-hydroxy-tetrahydrodipicolinate reductase: CF168_15965. Alternatively: 2,3,4,5-Tetrahydrodipicolinate + NADP+ + H2O <=> (2S,4S)-4-Hydroxy-2,3,4,5-tetrahydrodipicolinate + NADPH + H+ (R04199, EC 1.17.1.8). Catalysed by 4-hydroxy-tetrahydrodipicolinate reductase: CF168_15965.
(5) 2,3,4,5-Tetrahydrodipicolinate => N-Succinyl-2-L-amino-6-oxoheptanedioate. Succinyl-CoA + 2,3,4,5-Tetrahydrodipicolinate + H2O <=> CoA + N-Succinyl-2-L-amino-6-oxoheptanedioate (R04365, EC 2.3.1.117). Catalysed by 2,3,4,5-tetrahydropyridine-2,6-dicarboxylate N-succinyltransferase: dapD (CF168_06810).
(6) N-Succinyl-2-L-amino-6-oxoheptanedioate => N-Succinyl-LL-2,6-diaminoheptanedioate. N-Succinyl-LL-2,6-diaminoheptanedioate + 2-Oxoglutarate <=> N-Succinyl-2-L-amino-6-oxoheptanedioate + L-Glutamate (R04475, EC 2.6.1.17). Catalysed by acetylornithine/N-succinyldiaminopimelate aminotransferase: CF168_17775.
(7) N-Succinyl-LL-2,6-diaminoheptanedioate => LL-2,6-Diaminoheptanedioate. N-Succinyl-LL-2,6-diaminoheptanedioate + H2O <=> Succinate + LL-2,6-Diaminoheptanedioate (R02734, EC 3.5.1.18). Catalysed by succinyl-diaminopimelate desuccinylase: CF168_11150.
(8) LL-2,6-Diaminoheptanedioate <=> meso-2,6-Diaminoheptanedioate (R02735, EC 5.1.1.7). Catalysed by diaminopimelate epimerase: CF168_18890.
(9) meso-2,6-Diaminoheptanedioate => L-Lysine. meso-2,6-Diaminoheptanedioate <=> L-Lysine + CO2 (R00451, EC 4.1.1.20). Catalysed by diaminopimelate decarboxylase: lysA (CF168_18895).

## Methionine biosynthesis, aspartate => homoserine => methionine (module M00017, complete in this genome)
(1) L-Aspartate => 4-Phospho-L-aspartate. Reaction R00480 (CF168_15055, CF168_17540, CF168_14960, CF168_02725), as in step 1 of module M00016.
(2) 4-Phospho-L-aspartate => L-Aspartate 4-semialdehyde. Reaction R02291 (CF168_13375), as in step 2 of module M00016.
(3) L-Aspartate 4-semialdehyde => L-Homoserine. L-Homoserine + NAD+ <=> L-Aspartate 4-semialdehyde + NADH + H+ (R01773, EC 1.1.1.3). Catalysed by bifunctional aspartokinase / homoserine dehydrogenase 1: CF168_14960; bifunctional aspartokinase / homoserine dehydrogenase 2: CF168_02725. Alternatively: L-Homoserine + NADP+ <=> L-Aspartate 4-semialdehyde + NADPH + H+ (R01775, EC 1.1.1.3). Catalysed by bifunctional aspartokinase / homoserine dehydrogenase 1: CF168_14960; bifunctional aspartokinase / homoserine dehydrogenase 2: CF168_02725.
(4) L-Homoserine => O-Succinyl-L-homoserine. Succinyl-CoA + L-Homoserine <=> CoA + O-Succinyl-L-homoserine (R01777, EC 2.3.1.46). Catalysed by homoserine O-succinyltransferase/O-acetyltransferase: CF168_07035.
(5) O-Succinyl-L-homoserine => L-Cystathionine. O-Succinyl-L-homoserine + L-Cysteine <=> L-Cystathionine + Succinate (R03260, EC 2.5.1.48). Catalysed by cystathionine gamma-synthase: metB (CF168_02720).
(6) From the product of step 3: L-Homoserine => O-Phospho-L-homoserine. ATP + L-Homoserine <=> ADP + O-Phospho-L-homoserine (R01771, EC 2.7.1.39). Catalysed by homoserine kinase: CF168_14955.
(7) O-Phospho-L-homoserine => L-Cystathionine. Reaction R13363. No gene is listed for this step.
(8) L-Cystathionine => L-Homocysteine. L-Cystathionine + H2O <=> L-Homocysteine + Ammonia + Pyruvate (R01286, EC 4.4.1.13). Catalysed by cysteine-S-conjugate beta-lyase: CF168_08935.
(9) L-Homocysteine => L-Methionine. 5-Methyltetrahydrofolate + L-Homocysteine <=> Tetrahydrofolate + L-Methionine (R00946, EC 2.1.1.13). Catalysed by 5-methyltetrahydrofolate--homocysteine methyltransferase: CF168_04345. Alternatively: 5-Methyltetrahydropteroyltri-L-glutamate + L-Homocysteine <=> Tetrahydropteroyltri-L-glutamate + L-Methionine (R04405, EC 2.1.1.14). Catalysed by 5-methyltetrahydropteroyltriglutamate--homocysteine methyltransferase: CF168_03450.

## Histidine biosynthesis, PRPP => histidine (module M00026, complete in this genome)
(1) 5-Phospho-alpha-D-ribose 1-diphosphate => 1-(5-Phospho-D-ribosyl)-ATP. 1-(5-Phospho-D-ribosyl)-ATP + Diphosphate <=> ATP + 5-Phospho-alpha-D-ribose 1-diphosphate (R01071, EC 2.4.2.17). Catalysed by ATP phosphoribosyltransferase: CF168_11455.
(2) 1-(5-Phospho-D-ribosyl)-ATP => Phosphoribosyl-AMP. 1-(5-Phospho-D-ribosyl)-ATP + H2O <=> Phosphoribosyl-AMP + Diphosphate (R04035, EC 3.6.1.31). Catalysed by phosphoribosyl-AMP cyclohydrolase / phosphoribosyl-ATP pyrophosphohydrolase: CF168_11490.
(3) Phosphoribosyl-AMP => 5-(5-Phospho-D-ribosylaminoformimino)-1-(5-phosphoribosyl)-imidazole-4-carboxamide. Phosphoribosyl-AMP + H2O <=> 5-(5-Phospho-D-ribosylaminoformimino)-1-(5-phosphoribosyl)-imidazole-4-carboxamide (R04037, EC 3.5.4.19). Catalysed by phosphoribosyl-AMP cyclohydrolase / phosphoribosyl-ATP pyrophosphohydrolase: CF168_11490.
(4) 5-(5-Phospho-D-ribosylaminoformimino)-1-(5-phosphoribosyl)-imidazole-4-carboxamide <=> N-(5'-Phospho-D-1'-ribulosylformimino)-5-amino-1-(5''-phospho-D-ribosyl)-4-imidazolecarboxamide (R04640, EC 5.3.1.16). Catalysed by phosphoribosylformimino-5-aminoimidazole carboxamide ribotide isomerase: hisA (CF168_11480).
(5) N-(5'-Phospho-D-1'-ribulosylformimino)-5-amino-1-(5''-phospho-D-ribosyl)-4-imidazolecarboxamide => D-erythro-1-(Imidazol-4-yl)glycerol 3-phosphate. N-(5'-Phospho-D-1'-ribulosylformimino)-5-amino-1-(5''-phospho-D-ribosyl)-4-imidazolecarboxamide + L-Glutamine <=> D-erythro-1-(Imidazol-4-yl)glycerol 3-phosphate + 1-(5'-Phosphoribosyl)-5-amino-4-imidazolecarboxamide + L-Glutamate (R04558, EC 4.3.2.10). Catalysed by imidazole glycerol-phosphate synthase subunit HisF: CF168_11485; imidazole glycerol-phosphate synthase subunit HisH: hisH (CF168_11475).
(6) D-erythro-1-(Imidazol-4-yl)glycerol 3-phosphate => 3-(Imidazol-4-yl)-2-oxopropyl phosphate. D-erythro-1-(Imidazol-4-yl)glycerol 3-phosphate <=> 3-(Imidazol-4-yl)-2-oxopropyl phosphate + H2O (R03457, EC 4.2.1.19). Catalysed by imidazoleglycerol-phosphate dehydratase / histidinol-phosphatase: CF168_11470.
(7) 3-(Imidazol-4-yl)-2-oxopropyl phosphate => L-Histidinol phosphate. L-Histidinol phosphate + 2-Oxoglutarate <=> 3-(Imidazol-4-yl)-2-oxopropyl phosphate + L-Glutamate (R03243, EC 2.6.1.9). Catalysed by histidinol-phosphate aminotransferase: CF168_11465.
(8) L-Histidinol phosphate => L-Histidinol. L-Histidinol phosphate + H2O <=> L-Histidinol + Orthophosphate (R03013, EC 3.1.3.15). Catalysed by imidazoleglycerol-phosphate dehydratase / histidinol-phosphatase: CF168_11470.
(9) L-Histidinol => L-Histidinal. L-Histidinol + NAD+ <=> L-Histidinal + NADH + H+ (R03012, EC 1.1.1.23). Catalysed by histidinol dehydrogenase: hisD (CF168_11460).
(10) L-Histidinal => L-Histidine. L-Histidinal + H2O + NAD+ <=> L-Histidine + NADH + H+ (R01163, EC 1.1.1.23). Catalysed by histidinol dehydrogenase: hisD.

## Shikimate pathway, phosphoenolpyruvate + erythrose-4P => chorismate (module M00022, complete in this genome)
(1) Phosphoenolpyruvate + D-Erythrose 4-phosphate => 2-Dehydro-3-deoxy-D-arabino-heptonate 7-phosphate. Phosphoenolpyruvate + D-Erythrose 4-phosphate + H2O <=> 2-Dehydro-3-deoxy-D-arabino-heptonate 7-phosphate + Orthophosphate (R01826, EC 2.5.1.54). Catalysed by 3-deoxy-7-phosphoheptulonate synthase: CF168_03145, CF168_05785, CF168_12050.
(2) 2-Dehydro-3-deoxy-D-arabino-heptonate 7-phosphate => 3-Dehydroquinate. 2-Dehydro-3-deoxy-D-arabino-heptonate 7-phosphate <=> 3-Dehydroquinate + Orthophosphate (R03083, EC 4.2.3.4). Catalysed by 3-dehydroquinate synthase: CF168_01345.
(3) 3-Dehydroquinate => 3-Dehydroshikimate. 3-Dehydroquinate <=> 3-Dehydroshikimate + H2O (R03084, EC 4.2.1.10). Catalysed by 3-dehydroquinate dehydratase II: aroQ (CF168_18270).
(4) 3-Dehydroshikimate => Shikimate. Shikimate + NADP+ <=> 3-Dehydroshikimate + NADPH + H+ (R02413, EC 1.1.1.25). Catalysed by shikimate dehydrogenase: CF168_00220.
(5) Shikimate => Shikimate 3-phosphate. ATP + Shikimate <=> ADP + Shikimate 3-phosphate (R02412, EC 2.7.1.71). Catalysed by shikimate kinase: CF168_01340.
(6) Shikimate 3-phosphate => 5-O-(1-Carboxyvinyl)-3-phosphoshikimate. Phosphoenolpyruvate + Shikimate 3-phosphate <=> Orthophosphate + 5-O-(1-Carboxyvinyl)-3-phosphoshikimate (R03460, EC 2.5.1.19). Catalysed by 3-phosphoshikimate 1-carboxyvinyltransferase: aroA (CF168_10815).
(7) 5-O-(1-Carboxyvinyl)-3-phosphoshikimate => Chorismate. 5-O-(1-Carboxyvinyl)-3-phosphoshikimate <=> Chorismate + Orthophosphate (R01714, EC 4.2.3.5). Catalysed by chorismate synthase: CF168_13420.

## Tryptophan biosynthesis, chorismate => tryptophan (module M00023, complete in this genome)
(1) Chorismate => Anthranilate. Chorismate + Ammonia <=> Anthranilate + Pyruvate + H2O (R00985, EC 4.1.3.27). Catalysed by anthranilate synthase component I: CF168_13155; anthranilate synthase component II: CF168_13160. Alternatively: Chorismate + L-Glutamine <=> Anthranilate + Pyruvate + L-Glutamate (R00986, EC 4.1.3.27). Catalysed by anthranilate synthase component I: CF168_13155; anthranilate synthase component II: CF168_13160.
(2) Anthranilate => N-(5-Phospho-D-ribosyl)anthranilate. N-(5-Phospho-D-ribosyl)anthranilate + Diphosphate <=> Anthranilate + 5-Phospho-alpha-D-ribose 1-diphosphate (R01073, EC 2.4.2.18). Catalysed by anthranilate phosphoribosyltransferase: trpD (CF168_13165).
(3) N-(5-Phospho-D-ribosyl)anthranilate <=> 1-(2-Carboxyphenylamino)-1-deoxy-D-ribulose 5-phosphate (R03509, EC 5.3.1.24). Catalysed by indole-3-glycerol phosphate synthase / phosphoribosylanthranilate isomerase: CF168_13170.
(4) 1-(2-Carboxyphenylamino)-1-deoxy-D-ribulose 5-phosphate => Indoleglycerol phosphate. 1-(2-Carboxyphenylamino)-1-deoxy-D-ribulose 5-phosphate <=> Indoleglycerol phosphate + CO2 + H2O (R03508, EC 4.1.1.48). Catalysed by indole-3-glycerol phosphate synthase / phosphoribosylanthranilate isomerase: CF168_13170.
(5) Indoleglycerol phosphate => L-Tryptophan. L-Serine + Indoleglycerol phosphate <=> L-Tryptophan + D-Glyceraldehyde 3-phosphate + H2O (R02722, EC 4.2.1.20). Catalysed by tryptophan synthase alpha chain: CF168_13180; tryptophan synthase beta chain: trpB (CF168_13175).

## Glycolysis, core module involving three-carbon compounds (module M00002, complete in this genome)
(1) Glycerone phosphate <=> D-Glyceraldehyde 3-phosphate. D-Glyceraldehyde 3-phosphate <=> Glycerone phosphate (R01015, EC 5.3.1.1). Catalysed by triosephosphate isomerase (TIM): CF168_15620.
(2) D-Glyceraldehyde 3-phosphate <=> 3-Phospho-D-glyceroyl phosphate. D-Glyceraldehyde 3-phosphate + Orthophosphate + NAD+ <=> 3-Phospho-D-glyceroyl phosphate + NADH + H+ (R01061, EC 1.2.1.12). Catalysed by glyceraldehyde 3-phosphate dehydrogenase (phosphorylating): gap (CF168_10120), gap (CF168_10130).
(3) 3-Phospho-D-glyceroyl phosphate <=> 3-Phospho-D-glycerate. ATP + 3-Phospho-D-glycerate <=> ADP + 3-Phospho-D-glyceroyl phosphate (R01512, EC 2.7.2.3). Catalysed by phosphoglycerate kinase: pgk (CF168_04035).
(4) 3-Phospho-D-glycerate <=> 2-Phospho-D-glycerate. 2-Phospho-D-glycerate <=> 3-Phospho-D-glycerate (R01518, EC 5.4.2.12). Catalysed by 2,3-bisphosphoglycerate-independent phosphoglycerate mutase: CF168_00280.
(5) 2-Phospho-D-glycerate <=> Phosphoenolpyruvate. 2-Phospho-D-glycerate <=> Phosphoenolpyruvate + H2O (R00658, EC 4.2.1.11). Catalysed by enolase 1/2/3: CF168_15120.
(6) Phosphoenolpyruvate => Pyruvate. ATP + Pyruvate <=> ADP + Phosphoenolpyruvate (R00200, EC 2.7.1.40). Catalysed by pyruvate kinase: pyk (CF168_09995).

## Pentose phosphate pathway, non-oxidative phase, fructose-6P => ribose-5P (module M00007, complete in this genome)
(1) D-Fructose 6-phosphate + D-Glyceraldehyde 3-phosphate <=> D-Erythrose 4-phosphate + D-Xylulose 5-phosphate (R01067, EC 2.2.1.1). Catalysed by transketolase: tkt (CF168_04025).
(2) D-Erythrose 4-phosphate + D-Fructose 6-phosphate <=> Sedoheptulose 7-phosphate + D-Glyceraldehyde 3-phosphate. Sedoheptulose 7-phosphate + D-Glyceraldehyde 3-phosphate <=> D-Erythrose 4-phosphate + D-Fructose 6-phosphate (R08575, EC 2.2.1.2). Catalysed by transaldolase: tal (CF168_05110).
(3) Sedoheptulose 7-phosphate + D-Glyceraldehyde 3-phosphate <=> D-Ribose 5-phosphate + D-Xylulose 5-phosphate (R01641, EC 2.2.1.1). Catalysed by transketolase: tkt.
(4) D-Xylulose 5-phosphate <=> D-Ribulose 5-phosphate. D-Ribulose 5-phosphate <=> D-Xylulose 5-phosphate (R01529, EC 5.1.3.1). Catalysed by ribulose-phosphate 3-epimerase: CF168_01370.
(5) D-Ribulose 5-phosphate <=> D-Ribose 5-phosphate. D-Ribose 5-phosphate <=> D-Ribulose 5-phosphate (R01056, EC 5.3.1.6). Catalysed by ribose 5-phosphate isomerase A: CF168_15900.

## Citrate cycle, first carbon oxidation, oxaloacetate => 2-oxoglutarate (module M00010, complete in this genome)
(1) Oxaloacetate + Acetyl-CoA => Citrate. Citrate + CoA <=> Acetyl-CoA + H2O + Oxaloacetate (R00351, EC 2.3.3.1, 2.3.3.5). Catalysed by citrate synthase: CF168_12200; 2-methylcitrate synthase: CF168_01635.
(2) Citrate => Isocitrate. Citrate <=> cis-Aconitate + H2O (R01325, EC 4.2.1.3). Catalysed by aconitate hydratase 2 / 2-methylisocitrate dehydratase: acnB (CF168_18655). Then: Isocitrate <=> cis-Aconitate + H2O (R01900, EC 4.2.1.3). Catalysed by aconitate hydratase 2 / 2-methylisocitrate dehydratase: acnB. Alternatively: Citrate <=> Isocitrate (R01324, EC 4.2.1.3). Catalysed by aconitate hydratase 2 / 2-methylisocitrate dehydratase: acnB.
(3) Isocitrate => 2-Oxoglutarate. Isocitrate + NADP+ <=> Oxalosuccinate + NADPH + H+ (R01899, EC 1.1.1.42). Catalysed by isocitrate dehydrogenase: CF168_11970. Then: Oxalosuccinate <=> 2-Oxoglutarate + CO2 (R00268, EC 1.1.1.42). Catalysed by isocitrate dehydrogenase: CF168_11970. Alternatively: Isocitrate + NADP+ <=> 2-Oxoglutarate + CO2 + NADPH + H+ (R00267, EC 1.1.1.42). Catalysed by isocitrate dehydrogenase: CF168_11970. Alternatively: Isocitrate + NAD+ <=> 2-Oxoglutarate + CO2 + NADH + H+ (R00709, EC 1.1.1.41). Catalysed by isocitrate dehydrogenase (NAD+): CF168_06400.

## Serine biosynthesis, glycerate-3P => serine (module M00020, complete in this genome)
(1) 3-Phospho-D-glycerate <=> 3-Phosphonooxypyruvate. 3-Phospho-D-glycerate + NAD+ <=> 3-Phosphonooxypyruvate + NADH + H+ (R01513, EC 1.1.1.95). Catalysed by D-3-phosphoglycerate dehydrogenase / 2-oxoglutarate reductase: CF168_03725.
(2) 3-Phosphonooxypyruvate <=> O-Phospho-L-serine. O-Phospho-L-serine + 2-Oxoglutarate <=> 3-Phosphonooxypyruvate + L-Glutamate (R04173, EC 2.6.1.52). Catalysed by phosphoserine aminotransferase: CF168_10825.
(3) O-Phospho-L-serine => L-Serine. O-Phospho-L-serine + H2O <=> L-Serine + Orthophosphate (R00582, EC 3.1.3.3). Catalysed by phosphoserine phosphatase: serB (CF168_15505).

## Phenylalanine biosynthesis, chorismate => phenylpyruvate => phenylalanine (module M00024, complete in this genome)
(1) Chorismate <=> Prephenate (R01715, EC 5.4.99.5). Catalysed by chorismate mutase / prephenate dehydratase: CF168_05815; chorismate mutase / prephenate dehydrogenase: tyrA (CF168_05790).
(2) Prephenate => Phenylpyruvate. Prephenate <=> Phenylpyruvate + H2O + CO2 (R01373, EC 4.2.1.51). Catalysed by chorismate mutase / prephenate dehydratase: CF168_05815.
(3) Phenylpyruvate => L-Phenylalanine. L-Phenylalanine + 2-Oxoglutarate <=> Phenylpyruvate + L-Glutamate (R00694, EC 2.6.1.1, 2.6.1.57, 2.6.1.9). Catalysed by aspartate aminotransferase: CF168_10820; histidinol-phosphate aminotransferase: CF168_11465; aromatic-amino-acid transaminase: CF168_10150.

## Tyrosine biosynthesis, chorismate => HPP => tyrosine (module M00025, complete in this genome)
(1) Chorismate => Prephenate. Reaction R01715 (CF168_05815, tyrA), as in step 1 of module M00024.
(2) Prephenate => 3-(4-Hydroxyphenyl)pyruvate. Prephenate + NAD+ <=> 3-(4-Hydroxyphenyl)pyruvate + CO2 + NADH + H+ (R01728, EC 1.3.1.12). Catalysed by chorismate mutase / prephenate dehydrogenase: tyrA.
(3) 3-(4-Hydroxyphenyl)pyruvate => L-Tyrosine. L-Tyrosine + 2-Oxoglutarate <=> 3-(4-Hydroxyphenyl)pyruvate + L-Glutamate (R00734, EC 2.6.1.1, 2.6.1.57, 2.6.1.9). Catalysed by aspartate aminotransferase: CF168_10820; histidinol-phosphate aminotransferase: CF168_11465; aromatic-amino-acid transaminase: CF168_10150.

## Proline biosynthesis, glutamate => proline (module M00015, complete in this genome)
(1) L-Glutamate => L-Glutamyl 5-phosphate. ATP + L-Glutamate <=> ADP + L-Glutamyl 5-phosphate (R00239, EC 2.7.2.11). Catalysed by glutamate 5-kinase: CF168_16030, proB (CF168_20460).
(2) L-Glutamyl 5-phosphate => L-Glutamate 5-semialdehyde. L-Glutamate 5-semialdehyde + Orthophosphate + NADP+ <=> L-Glutamyl 5-phosphate + NADPH + H+ (R03313, EC 1.2.1.41). Catalysed by glutamate-5-semialdehyde dehydrogenase: CF168_16025, CF168_20465.
(3) L-Glutamate 5-semialdehyde => (S)-1-Pyrroline-5-carboxylate. L-Glutamate 5-semialdehyde <=> (S)-1-Pyrroline-5-carboxylate + H2O (R03314). Non-enzymatic.
(4) (S)-1-Pyrroline-5-carboxylate => L-Proline. L-Proline + NADP+ <=> (S)-1-Pyrroline-5-carboxylate + NADPH + H+ (R01251, EC 1.5.1.2). Catalysed by pyrroline-5-carboxylate reductase: CF168_14675.

## Arginine biosynthesis, ornithine => arginine (module M00844, complete in this genome)
(1) Carbamoyl phosphate + L-Ornithine => L-Citrulline. Carbamoyl phosphate + L-Ornithine <=> Orthophosphate + L-Citrulline (R01398, EC 2.1.3.3). Catalysed by ornithine carbamoyltransferase: CF168_01295.
(2) L-Citrulline + L-Aspartate => N-(L-Arginino)succinate. ATP + L-Citrulline + L-Aspartate <=> AMP + Diphosphate + N-(L-Arginino)succinate (R01954, EC 6.3.4.5). Catalysed by argininosuccinate synthase: CF168_01300.
(3) N-(L-Arginino)succinate => L-Arginine + Fumarate. N-(L-Arginino)succinate <=> Fumarate + L-Arginine (R01086, EC 4.3.2.1). Catalysed by argininosuccinate lyase: argH (CF168_01305).

## Cysteine biosynthesis, serine => cysteine (module M00021, complete in this genome)
(1) L-Serine => O-Acetyl-L-serine. L-Serine + Acetyl-CoA <=> O-Acetyl-L-serine + CoA (R00586, EC 2.3.1.30). Catalysed by serine O-acetyltransferase: cysE (CF168_09400).
(2) O-Acetyl-L-serine + Hydrogen sulfide => L-Cysteine. O-Acetyl-L-serine + Hydrogen sulfide <=> L-Cysteine + Acetate (R00897, EC 2.5.1.47). Catalysed by cysteine synthase: cysK (CF168_12960).

## Arginine biosynthesis, glutamate => acetylcitrulline => arginine (module M00845, partly present)
(1) L-Glutamate => N-Acetyl-L-glutamate. Acetyl-CoA + L-Glutamate <=> CoA + N-Acetyl-L-glutamate (R00259, EC 2.3.1.1). Catalysed by amino-acid N-acetyltransferase: CF168_01890.
(2) N-Acetyl-L-glutamate => N-Acetyl-L-glutamate 5-phosphate. ATP + N-Acetyl-L-glutamate <=> ADP + N-Acetyl-L-glutamate 5-phosphate (R02649, EC 2.7.2.8). Catalysed by acetylglutamate kinase: argB (CF168_01290).
(3) N-Acetyl-L-glutamate 5-phosphate => N-Acetyl-L-glutamate 5-semialdehyde. N-Acetyl-L-glutamate 5-semialdehyde + Orthophosphate + NADP+ <=> N-Acetyl-L-glutamate 5-phosphate + NADPH + H+ (R03443, EC 1.2.1.38). Catalysed by N-acetyl-gamma-glutamyl-phosphate reductase: CF168_01285.
(4) N-Acetyl-L-glutamate 5-semialdehyde => N-Acetylornithine. N-Acetylornithine + 2-Oxoglutarate <=> N-Acetyl-L-glutamate 5-semialdehyde + L-Glutamate (R02283, EC 2.6.1.11). Catalysed by acetylornithine/N-succinyldiaminopimelate aminotransferase: CF168_17775.
(5) N-Acetylornithine + Carbamoyl phosphate => N-Acetyl-L-citrulline. Reaction R07245. No gene is listed for this step.
(6) N-Acetyl-L-citrulline => L-Citrulline. Reaction R09107. No gene is listed for this step.
(7) L-Citrulline + L-Aspartate => N-(L-Arginino)succinate. Reaction R01954 (CF168_01300), as in step 2 of module M00844.
(8) N-(L-Arginino)succinate => L-Arginine + Fumarate. Reaction R01086 (argH), as in step 3 of module M00844.

## Isoleucine biosynthesis, pyruvate => 2-oxobutanoate (module M00535, partly present)
(1) Pyruvate => (R)-2-Methylmalate. Reaction R07399. No gene is listed for this step.
(2) (R)-2-Methylmalate => 2-Methylmaleate. (R)-2-Methylmalate <=> 2-Methylmaleate + H2O (R03896, EC 4.2.1.35). Catalysed by 3-isopropylmalate/(R)-2-methylmalate dehydratase large subunit: leuC (CF168_01930); 3-isopropylmalate/(R)-2-methylmalate dehydratase small subunit: leuD (CF168_01935).
(3) 2-Methylmaleate => D-erythro-3-Methylmalate. 2-Methylmaleate + H2O <=> D-erythro-3-Methylmalate (R03898, EC 4.2.1.35). Catalysed by 3-isopropylmalate/(R)-2-methylmalate dehydratase large subunit: leuC; 3-isopropylmalate/(R)-2-methylmalate dehydratase small subunit: leuD.
(4) D-erythro-3-Methylmalate => 2-Oxobutanoate. 2-Oxobutanoate + CO2 + NADH + H+ <=> D-erythro-3-Methylmalate + NAD+ (R00994, EC 1.1.1.85). Catalysed by 3-isopropylmalate dehydrogenase: leuB (CF168_01925).

## Cysteine biosynthesis, methionine => cysteine (module M00609, partly present)
(1) L-Methionine => S-Adenosyl-L-methionine. Orthophosphate + Diphosphate + S-Adenosyl-L-methionine <=> ATP + L-Methionine + H2O (R00177, EC 2.5.1.6). Catalysed by S-adenosylmethionine synthetase: CF168_02250, CF168_04020.
(2) S-Adenosyl-L-methionine => S-Adenosyl-L-homocysteine. Reaction R10404. No gene is listed for this step.
(3) S-Adenosyl-L-homocysteine => S-Ribosyl-L-homocysteine. S-Adenosyl-L-homocysteine + H2O <=> S-Ribosyl-L-homocysteine + Adenine (R00194, EC 3.2.2.9). Catalysed by adenosylhomocysteine nucleosidase: CF168_05590.
(4) S-Ribosyl-L-homocysteine => L-Homocysteine. S-Ribosyl-L-homocysteine <=> (S)-4,5-Dihydroxypentane-2,3-dione + L-Homocysteine (R01291, EC 4.4.1.21). Catalysed by S-ribosylhomocysteine lyase: CF168_16130.
(5) L-Homocysteine => L-Cystathionine. Reaction R10305. No gene is listed for this step.
(6) L-Cystathionine => L-Cysteine. Reaction R01001. No gene is listed for this step.

## Further reactions
  L-Threonine => 2-Oxobutanoate. L-Threonine <=> 2-Oxobutanoate + Ammonia (R00996, EC 4.3.1.19). Catalysed by threonine dehydratase: ilvA (CF168_19055).
  O-Phospho-L-homoserine => L-Threonine. O-Phospho-L-homoserine + H2O <=> L-Threonine + Orthophosphate (R01466, EC 4.2.3.1). Catalysed by threonine synthase: CF168_14950.
  D-Fructose 1,6-bisphosphate <=> D-Glyceraldehyde 3-phosphate. D-Fructose 1,6-bisphosphate <=> Glycerone phosphate + D-Glyceraldehyde 3-phosphate (R01068, EC 4.1.2.13). Catalysed by fructose-bisphosphate aldolase, class II: CF168_04040.
  Prephenate => L-Arogenate. Oxaloacetate + L-Arogenate <=> L-Aspartate + Prephenate (R01731, EC 2.6.1.57). Catalysed by aromatic-amino-acid transaminase: CF168_10150.
  L-Arogenate => L-Phenylalanine. L-Arogenate <=> L-Phenylalanine + H2O + CO2 (R00691, EC 4.2.1.51). Catalysed by chorismate mutase / prephenate dehydratase: CF168_05815.
  D-Ribose 5-phosphate => 5-Phospho-alpha-D-ribose 1-diphosphate. ATP + D-Ribose 5-phosphate <=> AMP + 5-Phospho-alpha-D-ribose 1-diphosphate (R01049, EC 2.7.6.1). Catalysed by ribose-phosphate pyrophosphokinase: CF168_16940.
  3-Methyl-2-oxobutanoic acid => alpha-Isopropylmalate. alpha-Isopropylmalate + CoA <=> Acetyl-CoA + 3-Methyl-2-oxobutanoic acid + H2O (R01213, EC 2.3.3.13). Catalysed by 2-isopropylmalate synthase: CF168_01920.
  alpha-Isopropylmalate => (2R,3S)-3-Isopropylmalate. (2R,3S)-3-Isopropylmalate <=> alpha-Isopropylmalate (R10170, EC 4.2.1.33). Catalysed by 3-isopropylmalate/(R)-2-methylmalate dehydratase large subunit: leuC; 3-isopropylmalate/(R)-2-methylmalate dehydratase small subunit: leuD.
  (2R,3S)-3-Isopropylmalate => 4-Methyl-2-oxopentanoate. (2R,3S)-3-Isopropylmalate + NAD+ <=> 4-Methyl-2-oxopentanoate + CO2 + NADH + H+ (R10052, EC 1.1.1.85). Catalysed by 3-isopropylmalate dehydrogenase: leuB.
  L-Aspartate <=> Oxaloacetate. L-Aspartate + 2-Oxoglutarate <=> Oxaloacetate + L-Glutamate (R00355, EC 2.6.1.1). Catalysed by aspartate aminotransferase: CF168_10820.
  L-Aspartate => L-Asparagine. ATP + L-Aspartate + L-Glutamine + H2O <=> AMP + Diphosphate + L-Asparagine + L-Glutamate (R00578, EC 6.3.5.4). Catalysed by asparagine synthase (glutamine-hydrolysing): asnB (CF168_08155).
  L-Glutamate => L-Glutamine. ATP + L-Glutamate + Ammonia <=> ADP + Orthophosphate + L-Glutamine (R00253, EC 6.3.1.2). Catalysed by glutamine synthetase: CF168_05355, glnA (CF168_19340).
  L-Glutamine => L-Glutamate. 2 L-Glutamate + NADP+ <=> L-Glutamine + 2-Oxoglutarate + NADPH + H+ (R00114, EC 1.4.1.13). Catalysed by glutamate synthase (NADPH) large chain: CF168_05600; glutamate synthase (NADPH) small chain: CF168_05595.
  L-Threonine <=> Glycine. L-Threonine <=> Glycine + Acetaldehyde (R00751, EC 4.1.2.48). Catalysed by threonine aldolase: CF168_14600.
  Glycine <=> L-Serine. 5,10-Methylenetetrahydrofolate + Glycine + H2O <=> Tetrahydrofolate + L-Serine (R00945, EC 2.1.2.1). Catalysed by glycine hydroxymethyltransferase: glyA (CF168_15230).
  L-Serine => Pyruvate. L-Serine <=> Pyruvate + Ammonia (R00220, EC 4.3.1.17, 4.3.1.19). Catalysed by L-serine dehydratase: CF168_09335; threonine dehydratase: ilvA.
  2-Oxoglutarate <=> L-Glutamate. L-Alanine + 2-Oxoglutarate <=> Pyruvate + L-Glutamate (R00258, EC 2.6.1.2). Catalysed by alanine-synthesizing transaminase: CF168_10035.
  (S)-1-Pyrroline-5-carboxylate => L-Proline. L-Proline + NAD+ <=> (S)-1-Pyrroline-5-carboxylate + NADH + H+ (R01248, EC 1.5.1.2). Catalysed by pyrroline-5-carboxylate reductase: CF168_14675.
  O-Phospho-L-serine => L-Cysteine. O-Phospho-L-serine + Hydrogen sulfide <=> L-Cysteine + Orthophosphate (R07274, EC 2.5.1.47). Catalysed by cysteine synthase: cysK.
  L-Phenylalanine => L-Tyrosine. Tetrahydrobiopterin + L-Phenylalanine + Oxygen <=> Dihydrobiopterin + L-Tyrosine + H2O (R01795, EC 1.14.16.1). Catalysed by phenylalanine-4-hydroxylase: CF168_06990.
  O-Acetyl-L-serine => S-Sulfo-L-cysteine. O-Acetyl-L-serine + Thiosulfate <=> S-Sulfo-L-cysteine + Acetate (R03132, EC 2.5.1.144). Catalysed by S-sulfo-L-cysteine synthase (O-acetyl-L-serine-dependent): CF168_04865.
  L-Histidinol => L-Histidine. L-Histidinol + 2 NAD+ + H2O <=> L-Histidine + 2 NADH + 2 H+ (R01158, EC 1.1.1.23). Catalysed by histidinol dehydrogenase: hisD.
  L-Leucine <=> 4-Methyl-2-oxopentanoate. L-Leucine + 2-Oxoglutarate <=> 4-Methyl-2-oxopentanoate + L-Glutamate (R01090, EC 2.6.1.42). Catalysed by branched-chain amino acid aminotransferase: CF168_01615.

## Modules complete in this genome
  Valine/isoleucine biosynthesis, pyruvate => valine / 2-oxobutanoate => isoleucine (M00019)
  Serine biosynthesis, glycerate-3P => serine (M00020)
  Cysteine biosynthesis, serine => cysteine (M00021)
  Shikimate pathway, phosphoenolpyruvate + erythrose-4P => chorismate (M00022)
  Tryptophan biosynthesis, chorismate => tryptophan (M00023)
  Phenylalanine biosynthesis, chorismate => phenylpyruvate => phenylalanine (M00024)
  Tyrosine biosynthesis, chorismate => HPP => tyrosine (M00025)
  Histidine biosynthesis, PRPP => histidine (M00026)
  Citrate cycle, first carbon oxidation, oxaloacetate => 2-oxoglutarate (M00010)
  Glycolysis, core module involving three-carbon compounds (M00002)
  PRPP biosynthesis, ribose-5P => PRPP (M00005)
  Pentose phosphate pathway, non-oxidative phase, fructose-6P => ribose-5P (M00007)
  Proline biosynthesis, glutamate => proline (M00015)
  Lysine biosynthesis, succinyl-DAP pathway, aspartate => lysine (M00016)
  Methionine biosynthesis, aspartate => homoserine => methionine (M00017)
  Threonine biosynthesis, aspartate => homoserine => threonine (M00018)
  Isoleucine biosynthesis, threonine => 2-oxobutanoate => isoleucine (M00570)
  Leucine biosynthesis, 2-oxoisovalerate => 2-oxoisocaproate (M00432)
  Arginine biosynthesis, ornithine => arginine (M00844)
